Lactobacillus plantarum strain Nizo2877 (Tjmoutinho/Lactobacillus): Peptidoglycan biosynthesis
Organism: Lactiplantibacillus plantarum
7 reactions and 5 genes.
The model file names no subsystems; reactions are grouped by the subsystem or pathway that their identifiers have in BiGG, VMH, KEGG or MetaCyc, so a group may be only a fragment of its pathway.

reaction | equation | compartment | EC | gene rule | PMID
rxn02009_c: UDP-N-acetylmuramoyl-L-alanyl-D-glutamate:L-lysine gamma-ligase (ADP-forming) | ATP + L-Lysine + UDP-N-acetylmuramoyl-L-alanyl-D-glutamate <=> ADP + Phosphate + H+ + UDP-N-acetylmuramoyl-L-alanyl-D-glutamyl-L-lysine | cytosol | 6.3.2.7 | 1590_._155_._peg_._2589 | -
rxn03901_c: Undecaprenyl-diphosphate phosphohydrolase | H2O + Bactoprenyl diphosphate => Phosphate + 2 H+ + Undecaprenylphosphate | cytosol | 3.6.1.27 | 1590_._155_._peg_._63 | -
rxn03903_c: UDPMurAc(oyl-L-Ala-D-gamma-Glu-L-Lys-D-Ala-D-Ala):undecaprenyl-phosphate phospho-N-acetylmuramoyl-pentapeptide-transferase | Undecaprenylphosphate + UDPMurAc(oyl-L-Ala-D-gamma-Glu-L-Lys-D-Ala-D-Ala) <=> UMP + MurAc(oyl-L-Ala-D-gamma-Glu-L-Lys-D-Ala-D-Ala)-diphospho- undecaprenol | cytosol | 2.7.8.13 | 1590_._155_._peg_._3145 | -
rxn03904_c: UDP-N-acetylmuramoyl-L-alanyl-gamma-D-glutamyl-meso-2,6-diaminopimeloyl-D-alanyl-D-alanine:undecaprenyl-phosphate phospho-N-acetylmuramoyl-pentapeptide-transferase | Undecaprenylphosphate + UDP-N-acetylmuramoyl-L-alanyl-D-glutamyl-6-carboxy-L-lysyl-D-alanyl- D-alanine <=> UMP + Undecaprenyl-diphospho-N-acetylmuramoyl-L-alanyl-D-glutamyl-meso-2-6-diaminopimeloyl-D-alanyl-D-alanine | cytosol | 2.7.8.13 | 1590_._155_._peg_._3145 | -
rxn03408_c: UDP-N-acetyl-D-glucosamine:undecaprenyl-diphospho-N-acetylmuramoyl-L-alanyl-gamma-D-glutamyl-meso-2,6-diaminopimeloyl-D-alanyl-D-alanine 4-beta-N-acetylglucosaminlytransferase | UDP-N-acetylglucosamine + Undecaprenyl-diphospho-N-acetylmuramoyl-L-alanyl-D-glutamyl-meso-2-6-diaminopimeloyl-D-alanyl-D-alanine <=> UDP + Undecaprenyl-diphospho-N-acetylmuramoyl--N-acetylglucosamine-L-ala-D-glu-meso-2-6-diaminopimeloyl-D-ala-D-ala | cytosol | 2.4.1.227 | 1590_._155_._peg_._3143 | -
rxn03933_c: UDP-N-acetyl-D-glucosamine:N-acetyl-alpha-D-muramyl(oyl-L-Ala-gamma-D-Glu-L-Lys-D-Ala-D-Ala)-diphosphoundecaprenol 4-beta-N-acetylglucosaminlytransferase | UDP-N-acetylglucosamine + MurAc(oyl-L-Ala-D-gamma-Glu-L-Lys-D-Ala-D-Ala)-diphospho- undecaprenol <=> UDP + Undecaprenyl-diphospho-N-acetylmuramoyl-(N-acetylglucosamine)-L-alanyl-gamma-D-glutamyl-L-lysyl-D-alanyl-D-alanine | cytosol | 2.4.1.227 | 1590_._155_._peg_._3143 | -
rxn03407_c: Undecaprenyl-diphospho-N-acetylmuramoyl-(N-acetylglucosamine)-L-alanyl-gamma-D-glutamyl-L-lysyl-D-alanyl-D-alanine:ammonia ligase (ADP-forming) | ATP + NH3 + Undecaprenyl-diphospho-N-acetylmuramoyl-(N-acetylglucosamine)-L-alanyl-gamma-D-glutamyl-L-lysyl-D-alanyl-D-alanine => ADP + Phosphate + H+ + Undecaprenyl-diphospho-N-acetylmuramoyl-(N-acetylglucosamine)-L-alanyl-D-isoglutaminyl-L-lysyl-D-alanyl-D-alanine | cytosol | 6.3.5.- | 1590_._155_._peg_._2600 | -